One subsystem of 29382.24 (emmamglass/PATHGENN), a genome-scale metabolic model of Staphylococcus cohnii: 3 reactions and 2 genes.
The model file names no subsystems; reactions are grouped by the subsystem or pathway that their identifiers have in BiGG, VMH, KEGG or MetaCyc, so a group may be only a fragment of its pathway.
The model names genes by KEGG entries, such as noa:BKM31_32915. These are probably homologs, not this organism's own genes.

1. (R)-Prunasin beta-D-glucohydrolase, EC 3.2.1.118
   H2O + (R)-Prunasin ⇌ Mandelonitrile + ALPHA-D-GLUCOSE  (cytosol)
   Genes: noa:BKM31_32915

2. amygdalin beta-glucosidase, EC 3.2.1.117
   (R)-Prunasin + ALPHA-D-GLUCOSE ⇌ (R)-Amygdalin + H2O  (cytosol)
   Genes: noa:BKM31_32915

3. (5-Glutamyl)-peptide:amino-acid 5-glutamyltransferase, EC 2.3.2.2
   L-3-Cyanoalanine + L-Glutamate ⇌ gamma-Glutamyl-beta-cyanoalanine + H2O  (cytosol)
   Genes: ssp:SSP0352

Genes: noa:BKM31_32915, ssp:SSP0352

Subsystem: Cyanoamino acid metabolism